AGORA2 Salmonella enterica subsp enterica serovar Agona str 27 O 98: Bile acid metabolism
Organism: Salmonella enterica subsp enterica serovar Agona str 27 O 98
3 reactions and 2 genes.

1. Glycodeoxycholate hydrolysis by bile salt hydrolase (EC 3.5.1.24), periplasmatic (GDCABSHepp)
   Glycodeoxycholic Acid + Water => deoxycholic acid + Glycine + proton  (periplasm)

2. rxn03289 (HC01459OR)
   3alpha,7alpha,12alpha,24-Tetrahydroxy-5beta-cholestanoyl-CoA + Nicotinamide adenine dinucleotide <=> 3alpha,7alpha,12alpha-trihydroxy-24-oxo-5beta-cholestan-26-oyl-CoA(4-) + proton + Nicotinamide adenine dinucleotide - reduced  (cytosol)
   Genes: SA27_RS17165 or SA27_RS23040

3. Taurodeoxycholate hydrolysis by bile salt hydrolase (EC 3.5.1.24), periplasmatic (TDCABSHepp)
   Water + Taurodeoxycholic acid => deoxycholic acid + Taurine  (periplasm)